2420309.3 (emmamglass/PATHGENN): Glutathione metabolism
Organism: Streptococcus sp. FDAARGOS_521
4 reactions and 4 genes.
The model file names no subsystems; reactions are grouped by the subsystem or pathway that their identifiers have in BiGG, VMH, KEGG or MetaCyc, so a group may be only a fragment of its pathway.
Identifiers like llm:llmg_2331 are KEGG genes, often of other species, which seem to stand in for this genome's matching genes.

- Oxidized glutathione + NADPH + H+ <=> NADP + 2 GSH in the cytosol. Glutathione Reductase (Nadph) (EC 1.6.4.2, 1.8.1.7), encoded by llm:llmg_2331 or sag:SAG1375.
- R-S-Cysteinylglycine + H2O <=> R-S-Alanine + Glycine in the cytosol. Cytosol Aminopeptidase (EC 3.4.11.1, 3.4.11.2, 3.4.11.23), encoded by sag:SAG0986.
- Cys-Gly + H2O <=> Glycine + L-Cysteine in the cytosol. L-cysteinylglycine dipeptidase (EC 3.4.11.1, 3.4.11.2, 3.4.11.23), encoded by sag:SAG0986.
- ATP + L-Glutamate + L-Cysteine => gamma-Glutamylcysteine + ADP + Phosphate + H+ in the cytosol. Gamma-Glutamylcysteine Synthetase (EC 6.3.2.2), encoded by sag:SAG1821.

Genes: llm:llmg_2331, sag:SAG1375, sag:SAG0986, sag:SAG1821